One subsystem of azospira_genomic (mishakula-group/community_sampling), a genome-scale metabolic model of an organism or community that the file does not name: 44 reactions and 8 genes.
The model file names no subsystems; reactions are grouped by the subsystem or pathway that their identifiers have in BiGG, VMH, KEGG or MetaCyc, so a group may be only a fragment of its pathway.

- ATP0 [oryzae_c] + CoA0 [oryzae_c] + Butyrate0 [oryzae_c] + 0.01 oryzae_rxn00873_oryzae_c0_oryzae_c upper bound [fraction_reaction] → PPi0 [oryzae_c] + H+0 [oryzae_c] + AMP0 [oryzae_c] + Butyryl-CoA0 [oryzae_c]. Butanoate:CoA ligase (AMP-forming) (EC 6.2.1.3), encoded by oryzae_NC_016616_1_2983166_2981532 or oryzae_NC_016616_1_323658_322048 or oryzae_NC_016616_1_3448356_3446677 or oryzae_NC_016616_1_638917_637235.
- ATP0 [oryzae_c] + CoA0 [oryzae_c] + Fatty acid (Iso-C160 [oryzae_c] + 0.01 oryzae_rxn10019_oryzae_c0_oryzae_c upper bound [fraction_reaction] ⇌ PPi0 [oryzae_c] + H+0 [oryzae_c] + AMP0 [oryzae_c] + Iso-C160 [oryzae_c] + 0.01 oryzae_rxn10019_oryzae_c0_oryzae_c lower bound [fraction_reaction]. fatty-acid--CoA ligase (Iso-C16:1) (EC 6.2.1.3), encoded by oryzae_NC_016616_1_2983166_2981532 or oryzae_NC_016616_1_323658_322048 or oryzae_NC_016616_1_3448356_3446677 or oryzae_NC_016616_1_638917_637235.
- ATP0 [oryzae_c] + CoA0 [oryzae_c] + Fatty acid (Anteiso-C170 [oryzae_c] + 0.01 oryzae_rxn10020_oryzae_c0_oryzae_c upper bound [fraction_reaction] ⇌ PPi0 [oryzae_c] + H+0 [oryzae_c] + AMP0 [oryzae_c] + Anteiso-C170 [oryzae_c] + 0.01 oryzae_rxn10020_oryzae_c0_oryzae_c lower bound [fraction_reaction]. fatty-acid--CoA ligase (anteiso-C17:1) (EC 6.2.1.3), encoded by oryzae_NC_016616_1_2983166_2981532 or oryzae_NC_016616_1_323658_322048 or oryzae_NC_016616_1_3448356_3446677 or oryzae_NC_016616_1_638917_637235.
- ATP0 [oryzae_c] + CoA0 [oryzae_c] + Fatty acid (Iso-C170 [oryzae_c] + 0.01 oryzae_rxn10021_oryzae_c0_oryzae_c upper bound [fraction_reaction] ⇌ PPi0 [oryzae_c] + H+0 [oryzae_c] + AMP0 [oryzae_c] + Iso-C170 [oryzae_c] + 0.01 oryzae_rxn10021_oryzae_c0_oryzae_c lower bound [fraction_reaction]. fatty-acid--CoA ligase (Iso-C17:1) (EC 6.2.1.3), encoded by oryzae_NC_016616_1_2983166_2981532 or oryzae_NC_016616_1_323658_322048 or oryzae_NC_016616_1_3448356_3446677 or oryzae_NC_016616_1_638917_637235.
- H2O0 [oryzae_c] + NADP0 [oryzae_c] + 2,5-Dioxopentanoate0 [oryzae_c] + 0.01 oryzae_rxn00196_oryzae_c0_oryzae_c upper bound [fraction_reaction] ⇌ 2 H+0 [oryzae_c] + 2-Oxoglutarate0 [oryzae_c] + NADPH0 [oryzae_c] + 0.01 oryzae_rxn00196_oryzae_c0_oryzae_c lower bound [fraction_reaction]. 2,5-dioxopentanoate:NADP+ 5-oxidoreductase (EC 1.2.1.3, 1.1.1.70), encoded by oryzae_NC_016616_1_104461_103052 or oryzae_NC_016616_1_1524762_1526264 or oryzae_NC_016616_1_445448_444015.
- 2 H+0 [oryzae_c] + NADH0 [oryzae_c] + beta-Alanine0 [oryzae_c] + 0.01 oryzae_ALDD22x_oryzae_c upper bound [fraction_reaction] ⇌ H2O0 [oryzae_c] + NAD0 [oryzae_c] + 3-Aminopropanal0 [oryzae_c] + 0.01 oryzae_ALDD22x_oryzae_c lower bound [fraction_reaction]. 3-aminopropanal:NAD+ oxidoreductase (EC 1.2.1.3, 1.1.1.70), encoded by oryzae_NC_016616_1_104461_103052 or oryzae_NC_016616_1_1524762_1526264 or oryzae_NC_016616_1_445448_444015.
- H2O0 [oryzae_c] + NAD0 [oryzae_c] + Acetaldehyde0 [oryzae_c] + 0.01 oryzae_ALDD2x_oryzae_c upper bound [fraction_reaction] → 2 H+0 [oryzae_c] + NADH0 [oryzae_c] + Acetate0 [oryzae_c]. Acetaldehyde:NAD+ oxidoreductase (EC 1.2.1.3, 1.1.1.70), encoded by oryzae_NC_016616_1_104461_103052 or oryzae_NC_016616_1_1524762_1526264 or oryzae_NC_016616_1_445448_444015.
- H2O0 [oryzae_c] + NAD0 [oryzae_c] + Indoleacetaldehyde0 [oryzae_c] + 0.01 oryzae_ALDD20x_oryzae_c upper bound [fraction_reaction] ⇌ 2 H+0 [oryzae_c] + NADH0 [oryzae_c] + Indoleacetate0 [oryzae_c] + 0.01 oryzae_ALDD20x_oryzae_c lower bound [fraction_reaction]. Indole-3-acetaldehyde:NAD+ oxidoreductase (EC 1.2.1.3, 1.1.1.70), encoded by oryzae_NC_016616_1_104461_103052 or oryzae_NC_016616_1_1524762_1526264 or oryzae_NC_016616_1_445448_444015.
- H2O0 [oryzae_c] + NAD0 [oryzae_c] + 2-Propyn-1-al0 [oryzae_c] + 0.01 oryzae_rxn02106_oryzae_c0_oryzae_c upper bound [fraction_reaction] ⇌ 2 H+0 [oryzae_c] + NADH0 [oryzae_c] + Propynoate0 [oryzae_c] + 0.01 oryzae_rxn02106_oryzae_c0_oryzae_c lower bound [fraction_reaction]. 2-Propyn-1-al:NAD+ oxidoreductase (EC 1.2.1.3, 1.1.1.70), encoded by oryzae_NC_016616_1_104461_103052 or oryzae_NC_016616_1_1524762_1526264 or oryzae_NC_016616_1_445448_444015.
- H2O0 [oryzae_c] + NAD0 [oryzae_c] + 4-Trimethylammoniobutanal0 [oryzae_c] + 0.01 oryzae_rxn02350_oryzae_c0_oryzae_c upper bound [fraction_reaction] ⇌ 2 H+0 [oryzae_c] + NADH0 [oryzae_c] + gamma-butyrobetaine0 [oryzae_c] + 0.01 oryzae_rxn02350_oryzae_c0_oryzae_c lower bound [fraction_reaction]. 4-Trimethylammoniobutanal:NAD+ 1-oxidoreductase (EC 1.2.1.47), encoded by oryzae_NC_016616_1_104461_103052 or oryzae_NC_016616_1_1524762_1526264 or oryzae_NC_016616_1_445478_444012.
- H2O0 [oryzae_c] + NAD0 [oryzae_c] + Protocatechuatealdehyde0 [oryzae_c] + 0.01 oryzae__34DHALDD_oryzae_c upper bound [fraction_reaction] ⇌ 2 H+0 [oryzae_c] + NADH0 [oryzae_c] + Homoprotocatechuate0 [oryzae_c] + 0.01 oryzae__34DHALDD_oryzae_c lower bound [fraction_reaction]. 3,4-Dihydroxyphenylacetaldehyde:NAD+ oxidoreductase (EC 1.2.1.29), encoded by oryzae_NC_016616_1_104461_103052 or oryzae_NC_016616_1_1524762_1526264 or oryzae_NC_016616_1_445448_444015.
- H2O0 [oryzae_c] + NAD0 [oryzae_c] + 3-Oxo-2-methylpropanoate0 [oryzae_c] + 0.01 oryzae_rxn02729_oryzae_c0_oryzae_c upper bound [fraction_reaction] ⇌ 2 H+0 [oryzae_c] + NADH0 [oryzae_c] + Methylmalonate0 [oryzae_c] + 0.01 oryzae_rxn02729_oryzae_c0_oryzae_c lower bound [fraction_reaction]. (S)-Methylmalonate semialdehyde:NAD+ oxidoreductase (EC 1.2.1.3, 1.1.1.70), encoded by oryzae_NC_016616_1_104461_103052 or oryzae_NC_016616_1_1524762_1526264 or oryzae_NC_016616_1_445448_444015.
- H2O0 [oryzae_c] + NAD0 [oryzae_c] + Imidazole acetaldehyde0 [oryzae_c] + 0.01 oryzae_ALDD20x_1_oryzae_c upper bound [fraction_reaction] ⇌ 2 H+0 [oryzae_c] + NADH0 [oryzae_c] + 4-Imidazoleacetate0 [oryzae_c] + 0.01 oryzae_ALDD20x_1_oryzae_c lower bound [fraction_reaction]. Imidazole acetaldehyde:NAD+ oxidoreductase (EC 1.2.1.3, 1.1.1.70), encoded by oryzae_NC_016616_1_104461_103052 or oryzae_NC_016616_1_1524762_1526264 or oryzae_NC_016616_1_445448_444015.
- H2O0 [oryzae_c] + NAD0 [oryzae_c] + 3alpha,7alpha-Dihydroxy-5betaholestan-26-al0 [oryzae_c] + 0.01 oryzae_rxn03106_oryzae_c0_oryzae_c upper bound [fraction_reaction] ⇌ 2 H+0 [oryzae_c] + NADH0 [oryzae_c] + 3alpha,7alpha-Dihydroxy-5betaholestanate0 [oryzae_c] + 0.01 oryzae_rxn03106_oryzae_c0_oryzae_c lower bound [fraction_reaction]. 3alpha,7alpha-Dihydroxy-5beta-cholestan-26-al:NAD+ oxidoreductase (EC 1.2.1.3, 1.1.1.70), encoded by oryzae_NC_016616_1_104461_103052 or oryzae_NC_016616_1_1524762_1526264 or oryzae_NC_016616_1_445448_444015.
- H2O0 [oryzae_c] + NAD0 [oryzae_c] + 3,4-Dihydroxymandelaldehyde0 [oryzae_c] + 0.01 oryzae_rxn03335_oryzae_c0_oryzae_c upper bound [fraction_reaction] ⇌ 2 H+0 [oryzae_c] + NADH0 [oryzae_c] + Dihydroxymandelic acid0 [oryzae_c] + 0.01 oryzae_rxn03335_oryzae_c0_oryzae_c lower bound [fraction_reaction]. 3,4-Dihydroxymandelaldehyde:NAD+ oxidoreductase (EC 1.2.1.3, 1.1.1.70), encoded by oryzae_NC_016616_1_104461_103052 or oryzae_NC_016616_1_1524762_1526264 or oryzae_NC_016616_1_445448_444015.
- H2O0 [oryzae_c] + NAD0 [oryzae_c] + 3-Methoxy-4-hydroxyphenylglycolaldehyde0 [oryzae_c] + 0.01 oryzae_rxn03343_oryzae_c0_oryzae_c upper bound [fraction_reaction] ⇌ 2 H+0 [oryzae_c] + NADH0 [oryzae_c] + Vanillylmandelic acid0 [oryzae_c] + 0.01 oryzae_rxn03343_oryzae_c0_oryzae_c lower bound [fraction_reaction]. 3-Methoxy-4-hydroxyphenylglycolaldehyde:NAD+ oxidoreductase (EC 1.2.1.3, 1.1.1.70), encoded by oryzae_NC_016616_1_104461_103052 or oryzae_NC_016616_1_1524762_1526264 or oryzae_NC_016616_1_445448_444015.
- H2O0 [oryzae_c] + NAD0 [oryzae_c] + 5-Hydroxyindoleacetaldehyde0 [oryzae_c] + 0.01 oryzae_rxn03354_oryzae_c0_oryzae_c upper bound [fraction_reaction] ⇌ 2 H+0 [oryzae_c] + NADH0 [oryzae_c] + 5-Hydroxyindoleacetate0 [oryzae_c] + 0.01 oryzae_rxn03354_oryzae_c0_oryzae_c lower bound [fraction_reaction]. 5-Hydroxyindoleacetaldehyde:NAD+ oxidoreductase (EC 1.2.1.3, 1.1.1.70), encoded by oryzae_NC_016616_1_104461_103052 or oryzae_NC_016616_1_1524762_1526264 or oryzae_NC_016616_1_445448_444015.
- H2O0 [oryzae_c] + NAD0 [oryzae_c] + N4-Acetylaminobutanal0 [oryzae_c] + 0.01 oryzae_NABTNO_oryzae_c upper bound [fraction_reaction] ⇌ 2 H+0 [oryzae_c] + NADH0 [oryzae_c] + 4-Acetamidobutanoate0 [oryzae_c] + 0.01 oryzae_NABTNO_oryzae_c lower bound [fraction_reaction]. N4-Acetylaminobutanal:NAD+ oxidoreductase (EC 1.2.1.3, 1.1.1.70), encoded by oryzae_NC_016616_1_104461_103052 or oryzae_NC_016616_1_1524762_1526264 or oryzae_NC_016616_1_445448_444015.
- H2O0 [oryzae_c] + NAD0 [oryzae_c] + 2-Chloroethanal0 [oryzae_c] + 0.01 oryzae_rxn03598_oryzae_c0_oryzae_c upper bound [fraction_reaction] ⇌ 2 H+0 [oryzae_c] + NADH0 [oryzae_c] + Chloroacetic acid0 [oryzae_c] + 0.01 oryzae_rxn03598_oryzae_c0_oryzae_c lower bound [fraction_reaction]. Chloroacetaldehyde:NAD+ oxidoreductase (EC 1.2.1.3, 1.1.1.70), encoded by oryzae_NC_016616_1_104461_103052 or oryzae_NC_016616_1_1524762_1526264 or oryzae_NC_016616_1_445448_444015.
- H2O0 [oryzae_c] + NAD0 [oryzae_c] + Perillaldehyde0 [oryzae_c] + 0.01 oryzae_rxn04234_oryzae_c0_oryzae_c upper bound [fraction_reaction] ⇌ 2 H+0 [oryzae_c] + NADH0 [oryzae_c] + Perillic acid0 [oryzae_c] + 0.01 oryzae_rxn04234_oryzae_c0_oryzae_c lower bound [fraction_reaction]. Aldehyde:NAD+ oxidoreductase (EC 1.2.1.3, 1.1.1.70), encoded by oryzae_NC_016616_1_104461_103052 or oryzae_NC_016616_1_1524762_1526264 or oryzae_NC_016616_1_445448_444015.
- H2O0 [oryzae_c] + NAD0 [oryzae_c] + octanal0 [oryzae_c] + 0.01 oryzae_ALDD8_oryzae_c upper bound [fraction_reaction] ⇌ 2 H+0 [oryzae_c] + NADH0 [oryzae_c] + octanoate0 [oryzae_c] + 0.01 oryzae_ALDD8_oryzae_c lower bound [fraction_reaction]. 1-octanal dehydrogenase (NAD+) (EC 1.2.1.3, 1.1.1.70), encoded by oryzae_NC_016616_1_104461_103052 or oryzae_NC_016616_1_1524762_1526264 or oryzae_NC_016616_1_445448_444015.
- H2O0 [oryzae_c] + NAD0 [oryzae_c] + octanal0 [oryzae_c] + 0.01 oryzae_rxn19124_oryzae_c0_oryzae_c upper bound [fraction_reaction] ⇌ 2 H+0 [oryzae_c] + NADH0 [oryzae_c] + octanoate0 [oryzae_c] + 0.01 oryzae_rxn19124_oryzae_c0_oryzae_c lower bound [fraction_reaction]. fatty aldehyde dehydrogenase (EC 1.2.1.3, 1.1.1.70), encoded by oryzae_NC_016616_1_104461_103052 or oryzae_NC_016616_1_1524762_1526264 or oryzae_NC_016616_1_445448_444015.
- H2O0 [oryzae_c] + NAD0 [oryzae_c] + 3-Butyn-1-al0 [oryzae_c] + 0.01 oryzae_rxn33160_oryzae_c0_oryzae_c upper bound [fraction_reaction] ⇌ 2 H+0 [oryzae_c] + NADH0 [oryzae_c] + 3-Butynoate0 [oryzae_c] + 0.01 oryzae_rxn33160_oryzae_c0_oryzae_c lower bound [fraction_reaction]. 3-Butyn-1-al:NAD+ oxidoreductase (EC 1.2.1.3, 1.1.1.70), encoded by oryzae_NC_016616_1_104461_103052 or oryzae_NC_016616_1_1524762_1526264 or oryzae_NC_016616_1_445448_444015.
- ATP0 [oryzae_c] + CoA0 [oryzae_c] + octanoate0 [oryzae_c] + 0.01 oryzae_FACOAL80_oryzae_c upper bound [fraction_reaction] → PPi0 [oryzae_c] + H+0 [oryzae_c] + AMP0 [oryzae_c] + Octanoyl-CoA0 [oryzae_c]. octanoyl-CoA ligase (EC 6.2.1.3), encoded by oryzae_NC_016616_1_2983166_2981532 or oryzae_NC_016616_1_323658_322048 or oryzae_NC_016616_1_3448356_3446677 or oryzae_NC_016616_1_638917_637235.
- H2O0 [oryzae_c] + NAD0 [oryzae_c] + D-Glyceraldehyde0 [oryzae_c] + 0.01 oryzae_GLYALDDr_oryzae_c upper bound [fraction_reaction] → 2 H+0 [oryzae_c] + NADH0 [oryzae_c] + Glycerate0 [oryzae_c]. D-Glyceraldehyde:NAD+ oxidoreductase (EC 1.2.1.3, 1.1.1.70), encoded by oryzae_NC_016616_1_104461_103052 or oryzae_NC_016616_1_1524762_1526264 or oryzae_NC_016616_1_445448_444015.
- H2O0 [oryzae_c] + NADP0 [oryzae_c] + 4-Aminobutanal0 [oryzae_c] + 0.01 oryzae__4ABUTD_oryzae_c upper bound [fraction_reaction] → 2 H+0 [oryzae_c] + NADPH0 [oryzae_c] + GABA0 [oryzae_c]. 4-Aminobutyraldehyde:NAD+ oxidoreductase (EC 1.2.1.3, 1.1.1.70), encoded by oryzae_NC_016616_1_104461_103052 or oryzae_NC_016616_1_1524762_1526264 or oryzae_NC_016616_1_445448_444015.
- H2O0 [oryzae_c] + NAD0 [oryzae_c] + 4-Aminobutanal0 [oryzae_c] + 0.01 oryzae_ABUTD_oryzae_c upper bound [fraction_reaction] → 2 H+0 [oryzae_c] + NADH0 [oryzae_c] + GABA0 [oryzae_c]. 4-aminobutanal:NAD+ 1-oxidoreductase (EC 1.2.1.3, 1.1.1.70), encoded by oryzae_NC_016616_1_104461_103052 or oryzae_NC_016616_1_1524762_1526264 or oryzae_NC_016616_1_445448_444015.
- ATP0 [oryzae_c] + CoA0 [oryzae_c] + Palmitate0 [oryzae_c] + 0.01 oryzae_FACOAL160_oryzae_c upper bound [fraction_reaction] → PPi0 [oryzae_c] + H+0 [oryzae_c] + AMP0 [oryzae_c] + Palmitoyl-CoA0 [oryzae_c]. Palmitate:CoA ligase (AMP-forming) (EC 6.2.1.3), encoded by oryzae_NC_016616_1_2983166_2981532 or oryzae_NC_016616_1_323658_322048 or oryzae_NC_016616_1_3448356_3446677 or oryzae_NC_016616_1_638917_637235.
- ATP0 [oryzae_c] + CoA0 [oryzae_c] + fa120 [oryzae_c] + 0.01 oryzae_rxn05251_oryzae_c0_oryzae_c upper bound [fraction_reaction] → PPi0 [oryzae_c] + AMP0 [oryzae_c] + fa12coa0 [oryzae_c]. FACOAL170(anteiso) (EC 6.2.1.3), encoded by oryzae_NC_016616_1_2983166_2981532 or oryzae_NC_016616_1_323658_322048 or oryzae_NC_016616_1_3448356_3446677 or oryzae_NC_016616_1_638917_637235.
- ATP0 [oryzae_c] + CoA0 [oryzae_c] + fa110 [oryzae_c] + 0.01 oryzae_rxn05252_oryzae_c0_oryzae_c upper bound [fraction_reaction] → PPi0 [oryzae_c] + AMP0 [oryzae_c] + fa11coa0 [oryzae_c]. FACOAL170(ISO) (EC 6.2.1.3), encoded by oryzae_NC_016616_1_2983166_2981532 or oryzae_NC_016616_1_323658_322048 or oryzae_NC_016616_1_3448356_3446677 or oryzae_NC_016616_1_638917_637235.
- ATP0 [oryzae_c] + CoA0 [oryzae_c] + Myristic acid0 [oryzae_c] + 0.01 oryzae_rxn05736_oryzae_c0_oryzae_c upper bound [fraction_reaction] → PPi0 [oryzae_c] + H+0 [oryzae_c] + AMP0 [oryzae_c] + Myristoyl-CoA0 [oryzae_c]. acyl-coenzyme A ligase (EC 6.2.1.3), encoded by oryzae_NC_016616_1_2983166_2981532 or oryzae_NC_016616_1_323658_322048 or oryzae_NC_016616_1_3448356_3446677 or oryzae_NC_016616_1_638917_637235.
- ATP0 [oryzae_c] + CoA0 [oryzae_c] + H+0 [oryzae_e] + Decanoate0 [oryzae_e] + 0.01 oryzae_rxn08448_c0 upper bound [fraction_reaction] → PPi0 [oryzae_c] + 2 H+0 [oryzae_c] + AMP0 [oryzae_c] + Decanoyl-CoA0 [oryzae_c]. fatty-acid-CoA ligase (decanoate transport via vectoral Co-A coupling) (EC 6.2.1.3), encoded by oryzae_NC_016616_1_2983166_2981532 or oryzae_NC_016616_1_323658_322048 or oryzae_NC_016616_1_3448356_3446677 or oryzae_NC_016616_1_638917_637235.
- ATP0 [oryzae_c] + CoA0 [oryzae_c] + H+0 [oryzae_e] + ddca0 [oryzae_e] + 0.01 oryzae_rxn08449_c0 upper bound [fraction_reaction] → PPi0 [oryzae_c] + 2 H+0 [oryzae_c] + AMP0 [oryzae_c] + Lauroyl-CoA0 [oryzae_c]. fatty-acid-CoA ligase (dodecanoate transport via vectoral Co-A coupling) (EC 6.2.1.3), encoded by oryzae_NC_016616_1_2983166_2981532 or oryzae_NC_016616_1_323658_322048 or oryzae_NC_016616_1_3448356_3446677 or oryzae_NC_016616_1_638917_637235.
- ATP0 [oryzae_c] + CoA0 [oryzae_c] + H+0 [oryzae_e] + Myristic acid0 [oryzae_e] + 0.01 oryzae_rxn08450_c0 upper bound [fraction_reaction] → PPi0 [oryzae_c] + 2 H+0 [oryzae_c] + AMP0 [oryzae_c] + Myristoyl-CoA0 [oryzae_c]. fatty-acid-CoA ligase (tetradecanoate transport via vectoral Co-A coupling) (EC 6.2.1.3), encoded by oryzae_NC_016616_1_2983166_2981532 or oryzae_NC_016616_1_323658_322048 or oryzae_NC_016616_1_3448356_3446677 or oryzae_NC_016616_1_638917_637235.
- ATP0 [oryzae_c] + CoA0 [oryzae_c] + H+0 [oryzae_e] + tetradecenoate0 [oryzae_e] + 0.01 oryzae_rxn08451_c0 upper bound [fraction_reaction] → PPi0 [oryzae_c] + H+0 [oryzae_c] + AMP0 [oryzae_c] + Tetradecenoyl-CoA0 [oryzae_c]. fatty-acid-CoA ligase (tetradecenoate transport via vectoral Co-A coupling) (EC 6.2.1.3), encoded by oryzae_NC_016616_1_2983166_2981532 or oryzae_NC_016616_1_323658_322048 or oryzae_NC_016616_1_3448356_3446677 or oryzae_NC_016616_1_638917_637235.
- ATP0 [oryzae_c] + CoA0 [oryzae_c] + H+0 [oryzae_e] + Palmitate0 [oryzae_e] + 0.01 oryzae_rxn08452_c0 upper bound [fraction_reaction] → PPi0 [oryzae_c] + 2 H+0 [oryzae_c] + AMP0 [oryzae_c] + Palmitoyl-CoA0 [oryzae_c]. fatty-acid-CoA ligase (hexadecanoate transport via vectoral Co-A coupling) (EC 6.2.1.3), encoded by oryzae_NC_016616_1_2983166_2981532 or oryzae_NC_016616_1_323658_322048 or oryzae_NC_016616_1_3448356_3446677 or oryzae_NC_016616_1_638917_637235.
- ATP0 [oryzae_c] + CoA0 [oryzae_c] + H+0 [oryzae_e] + hexadecenoate0 [oryzae_e] + 0.01 oryzae_rxn08453_c0 upper bound [fraction_reaction] → PPi0 [oryzae_c] + H+0 [oryzae_c] + AMP0 [oryzae_c] + Hexadecenoyl-CoA0 [oryzae_c]. fatty-acid-CoA ligase (hexadecenoate transport via vectoral Co-A coupling) (EC 6.2.1.3), encoded by oryzae_NC_016616_1_2983166_2981532 or oryzae_NC_016616_1_323658_322048 or oryzae_NC_016616_1_3448356_3446677 or oryzae_NC_016616_1_638917_637235.
- ATP0 [oryzae_c] + CoA0 [oryzae_c] + H+0 [oryzae_e] + ocdca0 [oryzae_e] + 0.01 oryzae_rxn08454_c0 upper bound [fraction_reaction] → PPi0 [oryzae_c] + 2 H+0 [oryzae_c] + AMP0 [oryzae_c] + strcoa0 [oryzae_c]. fatty-acid-CoA ligase (octadecanoate transport via vectoral Co-A coupling) (EC 6.2.1.3), encoded by oryzae_NC_016616_1_2983166_2981532 or oryzae_NC_016616_1_323658_322048 or oryzae_NC_016616_1_3448356_3446677 or oryzae_NC_016616_1_638917_637235.
- ATP0 [oryzae_c] + CoA0 [oryzae_c] + H+0 [oryzae_e] + octadecenoate0 [oryzae_e] + 0.01 oryzae_rxn08455_c0 upper bound [fraction_reaction] → PPi0 [oryzae_c] + H+0 [oryzae_c] + AMP0 [oryzae_c] + Octadecenoyl-CoA0 [oryzae_c]. fatty-acid-CoA ligase (octadecenoate transport via vectoral Co-A coupling) (EC 6.2.1.3), encoded by oryzae_NC_016616_1_2983166_2981532 or oryzae_NC_016616_1_323658_322048 or oryzae_NC_016616_1_3448356_3446677 or oryzae_NC_016616_1_638917_637235.
- ATP0 [oryzae_c] + CoA0 [oryzae_c] + H+0 [oryzae_e] + Hexanoate0 [oryzae_e] + 0.01 oryzae_rxn08456_c0 upper bound [fraction_reaction] → PPi0 [oryzae_c] + 2 H+0 [oryzae_c] + AMP0 [oryzae_c] + Hexanoyl-CoA0 [oryzae_c]. fatty-acid-CoA ligase (hexanoate transport via vectoral Co-A coupling) (EC 6.2.1.3), encoded by oryzae_NC_016616_1_2983166_2981532 or oryzae_NC_016616_1_323658_322048 or oryzae_NC_016616_1_3448356_3446677 or oryzae_NC_016616_1_638917_637235.
- ATP0 [oryzae_c] + CoA0 [oryzae_c] + H+0 [oryzae_e] + octanoate0 [oryzae_e] + 0.01 oryzae_rxn08457_c0 upper bound [fraction_reaction] → PPi0 [oryzae_c] + 2 H+0 [oryzae_c] + AMP0 [oryzae_c] + Octanoyl-CoA0 [oryzae_c]. fatty-acid-CoA ligase (octanoate transport via vectoral Co-A coupling) (EC 6.2.1.3), encoded by oryzae_NC_016616_1_2983166_2981532 or oryzae_NC_016616_1_323658_322048 or oryzae_NC_016616_1_3448356_3446677 or oryzae_NC_016616_1_638917_637235.
- ATP0 [oryzae_c] + CoA0 [oryzae_c] + ocdca0 [oryzae_c] + 0.01 oryzae_FACOAL180_oryzae_c upper bound [fraction_reaction] → PPi0 [oryzae_c] + H+0 [oryzae_c] + AMP0 [oryzae_c] + strcoa0 [oryzae_c]. acyl-coenzyme A ligase (EC 6.2.1.3), encoded by oryzae_NC_016616_1_2983166_2981532 or oryzae_NC_016616_1_323658_322048 or oryzae_NC_016616_1_3448356_3446677 or oryzae_NC_016616_1_638917_637235.
- ATP0 [oryzae_c] + CoA0 [oryzae_c] + ddca0 [oryzae_c] + 0.01 oryzae_rxn09452_oryzae_c0_oryzae_c upper bound [fraction_reaction] → PPi0 [oryzae_c] + H+0 [oryzae_c] + AMP0 [oryzae_c] + Lauroyl-CoA0 [oryzae_c]. acyl-coenzyme A ligase (EC 6.2.1.3), encoded by oryzae_NC_016616_1_2983166_2981532 or oryzae_NC_016616_1_323658_322048 or oryzae_NC_016616_1_3448356_3446677 or oryzae_NC_016616_1_638917_637235.
- ATP0 [oryzae_c] + CoA0 [oryzae_c] + Decanoate0 [oryzae_c] + 0.01 oryzae_rxn09453_oryzae_c0_oryzae_c upper bound [fraction_reaction] → PPi0 [oryzae_c] + H+0 [oryzae_c] + AMP0 [oryzae_c] + Decanoyl-CoA0 [oryzae_c]. RXN-13614.c (EC 6.2.1.3), encoded by oryzae_NC_016616_1_2983166_2981532 or oryzae_NC_016616_1_323658_322048 or oryzae_NC_016616_1_3448356_3446677 or oryzae_NC_016616_1_638917_637235.

Genes: oryzae_NC_016616_1_104461_103052, oryzae_NC_016616_1_1524762_1526264, oryzae_NC_016616_1_445448_444015, oryzae_NC_016616_1_2983166_2981532, oryzae_NC_016616_1_323658_322048, oryzae_NC_016616_1_3448356_3446677, oryzae_NC_016616_1_638917_637235, oryzae_NC_016616_1_445478_444012

Subsystem: ceramide and sphingolipid recycling and degradation (yeast)